A KEGG organism pathway
Organism: Aneurinibacillus sp. Ricciae_BoGa-3 (Prokaryotes > Bacteria > Bacilli > Aneurinibacillus)
Derived from the reference map by orthology, which does not show that the pathway is active here.
Only part of this genome's gene assignments is listed here.

Reaction sequence 1:
1) Glycine + Lipoylprotein <=> [Protein]-S8-aminomethyldihydrolipoyllysine + CO2 (R03425, EC 1.4.4.2). Catalysed by glycine cleavage system P protein (glycine dehydrogenase) subunit 1: gcvPA (PP175_18450).
2) [Protein]-S8-aminomethyldihydrolipoyllysine + Tetrahydrofolate <=> Dihydrolipoylprotein + 5,10-Methylenetetrahydrofolate + Ammonia (R04125, EC 2.1.2.10). Catalysed by glycine cleavage system T protein (aminomethyltransferase): gcvT (PP175_18460).
3) Dihydrolipoylprotein <=> Lipoylprotein. Dihydrolipoylprotein + NAD+ <=> Lipoylprotein + NADH + H+ (R03815, EC 1.8.1.4). Catalysed by dihydrolipoyl dehydrogenase: lpdA (PP175_08500), lpdA (PP175_12390), lpdA (PP175_19680).
4) From the substrate of step 2: Glycine + Tetrahydrofolate => Ammonia + 5,10-Methylenetetrahydrofolate. Glycine + Tetrahydrofolate + NAD+ <=> 5,10-Methylenetetrahydrofolate + Ammonia + CO2 + NADH + H+ (R01221, EC 1.4.1.27). Catalysed by glycine cleavage system P protein (glycine dehydrogenase) subunit 1: gcvPA; dihydrolipoyl dehydrogenase: lpdA; glycine cleavage system T protein (aminomethyltransferase): gcvT; glycine cleavage system H protein: gcvH (PP175_18455), gcvH (PP175_21920).

Reaction sequence 2 (genes listed for only part of it):
1) Octanoyl-[acp] => [Lipoyl-carrier protein E2]-N6-octanoyl-L-lysine. Reaction R12427.
2) [Lipoyl-carrier protein E2]-N6-octanoyl-L-lysine => Enzyme N6-(dihydrolipoyl)lysine. [Lipoyl-carrier protein E2]-N6-octanoyl-L-lysine + [Fe-S] cluster scaffold protein carrying a [4Fe-4S]2+ cluster + 2 S-Adenosyl-L-methionine + 2 Reduced [2Fe-2S] ferredoxin + 8 H+ <=> Enzyme N6-(dihydrolipoyl)lysine + [Fe-S] cluster scaffold protein + 2 Hydrogen sulfide + 4 Fe2+ + 2 L-Methionine + 2 5'-Deoxyadenosine + 2 Oxidized [2Fe-2S] ferredoxin (R12423, EC 2.8.1.8). Catalysed by lipoyl synthase: lipA (PP175_21100).
3) From the substrate of step 1: Octanoyl-[acp] => [Glycine cleavage system H]-N6-octanoyl-L-lysine. Reaction R12428.
4) [Glycine cleavage system H]-N6-octanoyl-L-lysine => Dihydrolipoylprotein. [Glycine cleavage system H]-N6-octanoyl-L-lysine + [Fe-S] cluster scaffold protein carrying a [4Fe-4S]2+ cluster + 2 S-Adenosyl-L-methionine + 2 Reduced [2Fe-2S] ferredoxin + 8 H+ <=> Dihydrolipoylprotein + [Fe-S] cluster scaffold protein + 2 Hydrogen sulfide + 4 Fe2+ + 2 L-Methionine + 2 5'-Deoxyadenosine + 2 Oxidized [2Fe-2S] ferredoxin (R12424, EC 2.8.1.8). Catalysed by lipoyl synthase: lipA.

Further reactions:
Pyruvate + Thiamin diphosphate => 2-(alpha-Hydroxyethyl)thiamine diphosphate. Pyruvate + Thiamin diphosphate <=> 2-(alpha-Hydroxyethyl)thiamine diphosphate + CO2 (R00014, EC 1.2.4.1). Catalysed by pyruvate dehydrogenase E1 component subunit alpha: pdhA (PP175_19695).
2-(alpha-Hydroxyethyl)thiamine diphosphate + Enzyme N6-(lipoyl)lysine <=> [Dihydrolipoyllysine-residue acetyltransferase] S-acetyldihydrolipoyllysine + Thiamin diphosphate (R03270, EC 1.2.4.1). Catalysed by pyruvate dehydrogenase E1 component subunit alpha: pdhA.
Enzyme N6-(dihydrolipoyl)lysine <=> Enzyme N6-(lipoyl)lysine. Enzyme N6-(dihydrolipoyl)lysine + NAD+ <=> Enzyme N6-(lipoyl)lysine + NADH + H+ (R07618, EC 1.8.1.4). Catalysed by dihydrolipoyl dehydrogenase: lpdA.
Links Thiamin diphosphate + 3-Methyl-2-oxobutanoic acid and 2-Methyl-1-hydroxypropyl-ThPP. 3-Methyl-2-oxobutanoic acid + Thiamin diphosphate <=> 2-Methyl-1-hydroxypropyl-ThPP + CO2 (R07599, EC 1.2.4.4). Catalysed by 2-oxoisovalerate dehydrogenase E1 component subunit alpha: PP175_08505.
Links 2-Methyl-1-hydroxypropyl-ThPP + Enzyme N6-(lipoyl)lysine and Thiamin diphosphate + [Dihydrolipoyllysine-residue (2-methylpropanoyl)transferase] S-(2-methylpropanoyl)dihydrolipoyllysine. 2-Methyl-1-hydroxypropyl-ThPP + Enzyme N6-(lipoyl)lysine <=> [Dihydrolipoyllysine-residue (2-methylpropanoyl)transferase] S-(2-methylpropanoyl)dihydrolipoyllysine + Thiamin diphosphate (R07600, EC 1.2.4.4). Catalysed by 2-oxoisovalerate dehydrogenase E1 component subunit alpha: PP175_08505.
Links Thiamin diphosphate + 4-Methyl-2-oxopentanoate and 3-Methyl-1-hydroxybutyl-ThPP. 4-Methyl-2-oxopentanoate + Thiamin diphosphate <=> 3-Methyl-1-hydroxybutyl-ThPP + CO2 (R07601, EC 1.2.4.4). Catalysed by 2-oxoisovalerate dehydrogenase E1 component subunit alpha: PP175_08505.
Links 3-Methyl-1-hydroxybutyl-ThPP + Enzyme N6-(lipoyl)lysine and Thiamin diphosphate + [Dihydrolipoyllysine-residue (2-methylpropanoyl)transferase] S-(3-methylbutanoyl)dihydrolipoyllysine. 3-Methyl-1-hydroxybutyl-ThPP + Enzyme N6-(lipoyl)lysine <=> [Dihydrolipoyllysine-residue (2-methylpropanoyl)transferase] S-(3-methylbutanoyl)dihydrolipoyllysine + Thiamin diphosphate (R07602, EC 1.2.4.4). Catalysed by 2-oxoisovalerate dehydrogenase E1 component subunit alpha: PP175_08505.
Links Thiamin diphosphate + (S)-3-Methyl-2-oxopentanoic acid and 2-Methyl-1-hydroxybutyl-ThPP. (S)-3-Methyl-2-oxopentanoic acid + Thiamin diphosphate <=> 2-Methyl-1-hydroxybutyl-ThPP + CO2 (R07603, EC 1.2.4.4). Catalysed by 2-oxoisovalerate dehydrogenase E1 component subunit alpha: PP175_08505.
Links 2-Methyl-1-hydroxybutyl-ThPP + Enzyme N6-(lipoyl)lysine and Thiamin diphosphate + [Dihydrolipoyllysine-residue (2-methylpropanoyl)transferase] S-(2-methylbutanoyl)dihydrolipoyllysine. 2-Methyl-1-hydroxybutyl-ThPP + Enzyme N6-(lipoyl)lysine <=> [Dihydrolipoyllysine-residue (2-methylpropanoyl)transferase] S-(2-methylbutanoyl)dihydrolipoyllysine + Thiamin diphosphate (R07604, EC 1.2.4.4). Catalysed by 2-oxoisovalerate dehydrogenase E1 component subunit alpha: PP175_08505.
[Dihydrolipoyllysine-residue succinyltransferase] S-glutaryldihydrolipoyllysine => Enzyme N6-(dihydrolipoyl)lysine + Glutaryl-CoA. Glutaryl-CoA + Enzyme N6-(dihydrolipoyl)lysine <=> CoA + [Dihydrolipoyllysine-residue succinyltransferase] S-glutaryldihydrolipoyllysine (R02571, EC 2.3.1.61). Catalysed by 2-oxoglutarate dehydrogenase E2 component (dihydrolipoamide succinyltransferase): odhB (PP175_24920).
[Dihydrolipoyllysine-residue succinyltransferase] S-succinyldihydrolipoyllysine => Succinyl-CoA + Enzyme N6-(dihydrolipoyl)lysine. Succinyl-CoA + Enzyme N6-(dihydrolipoyl)lysine <=> CoA + [Dihydrolipoyllysine-residue succinyltransferase] S-succinyldihydrolipoyllysine (R02570, EC 2.3.1.61). Catalysed by 2-oxoglutarate dehydrogenase E2 component (dihydrolipoamide succinyltransferase): odhB.

The pathway described above: Lipoic acid metabolism - Aneurinibacillus sp. Ricciae_BoGa-3
KEGG pathway aneu00785
Class: Metabolism > Metabolism of cofactors and vitamins

Modules complete in this genome:
Lipoic acid biosynthesis, animals and bacteria, octanoyl-ACP => dihydrolipoyl-H => dihydrolipoyl-E2 (M00883)
